Cholesterol metabolism in Saccharomyces cerevisiae S288C
Subsystem of The Consensus Genome-Scale Metabolic Model of Yeast (kaistsystemsbiology/MEResource), a genome-scale metabolic model of Saccharomyces cerevisiae S288C. It holds 8 reactions and 8 genes.
The model file names no subsystems; reactions are grouped by the subsystem or pathway that their identifiers have in BiGG, VMH, KEGG or MetaCyc, so a group may be only a fragment of its pathway.

reaction | equation | compartment | EC | gene rule | PMID
C-3 sterol keto reductase (zymosterol) | H+ + NADPH + zymosterol intermediate 2 => NADP(+) + zymosterol | cytoplasm | 1.1.1.270 | ERG27 [YLR100W] | -
C-4 methyl sterol oxidase | H+ + NADPH + oxygen + zymosterol intermediate 1a => 2 H2O + NADP(+) + zymosterol intermediate 1b | cytoplasm | 1.14.13.72 | ERG25 [YGR060W] | -
cytochrome P450 lanosterol 14-alpha-demethylase (NADP) | 2 H+ + lanosterol + 3 NADPH + 3 oxygen => 4,4-dimethyl-5alpha-cholesta-8,14,24-trien-3beta-ol + formate + 4 H2O + 3 NADP(+) | cytoplasm | 1.14.13.70, 1.6.2.4 | ERG11 [YHR007C] and NCP1 [YHR042W] | 10622712
farnesyltranstransferase | farnesyl diphosphate + isopentenyl diphosphate => geranylgeranyl diphosphate + diphosphate | cytoplasm | 2.5.1.-, 2.5.1.1, 2.5.1.10, 2.5.1.29 | BTS1 [YPL069C] | 7665600
hydroxymethylglutaryl CoA synthase | acetoacetyl-CoA + acetyl-CoA + H2O => 3-hydroxy-3-methylglutaryl-CoA + CoA + H+ | cytoplasm | 2.3.3.10 | ERG13 [YML126C] | -
hydroxymethylglutaryl CoA synthase | acetoacetyl-CoA + acetyl-CoA + H2O => 3-hydroxy-3-methylglutaryl-CoA + CoA + H+ | mitochondrion | 2.3.3.10 | ERG13 [YML126C] | -
squalene epoxidase (NADP) | H+ + NADPH + oxygen + squalene => (S)-2,3-epoxysqualene + H2O + NADP(+) | endoplasmic reticulum | 1.14.14.17 | ERG1 [YGR175C] | 10622712
acetyl-CoA C-acyltransferase (acetyl-CoA) | CoA + acetoacetyl-CoA => 2 acetyl-CoA | peroxisome | 2.3.1.16 | POT1 [YIL160C] | 12697341